One subsystem of AGORA2 Escherichia coli 90 2281, a genome-scale metabolic model of Escherichia coli 90 2281, version 2.01: 15 reactions and 22 genes.

1. 4-amino-5-hydroxymethyl-2-methylpyrimidine synthetase
   5-amino-1-(5-phospho-D-ribosyl)imidazole + H2O → 4-Amino-5-hydroxymethyl-2-methylpyrimidine + glycolaldehyde + 0.5 O2 + phosphate  (cytosol)
   Genes: BC09_RS01365

2. hydroxymethylpyrimidine kinase (ATP), EC 2.7.1.49
   4-Amino-5-hydroxymethyl-2-methylpyrimidine + ATP → 4-Amino-2-methyl-5-phosphomethylpyrimidine + ADP + H+  (cytosol)
   Genes: BC09_RS10920

3. phosphomethylpyrimidine kinase, EC 2.7.4.7
   4-Amino-2-methyl-5-phosphomethylpyrimidine + ATP → 2-Methyl-4-amino-5-hydroxymethylpyrimidine diphosphate + ADP  (cytosol)
   Genes: 1005402.3.2886_18.peg

4. thiamine-phosphate diphosphorylase, EC 2.5.1.3
   2-Methyl-4-amino-5-hydroxymethylpyrimidine diphosphate + 4-Methyl-5-(2-phosphoethyl)-thiazole + H+ → Diphosphate + Thiamin monophosphate  (cytosol)
   Genes: BC09_RS01370

5. Thiamin Phosphatase, EC 3.1.3.1, 3.1.3.100, 3.1.3.2
   H2O + Thiamin monophosphate → phosphate + Thiamin  (cytosol)
   Genes: WP_001302045.1

6. thiamine kinase, EC 2.7.1.89
   ATP + Thiamin → ADP + H+ + Thiamin monophosphate  (cytosol)
   Genes: WP_001116570.1 or BC09_RS16920

7. thiamine-phosphate kinase, EC 2.7.4.16
   ATP + Thiamin monophosphate → ADP + Thiamine diphosphate  (cytosol)
   Genes: BC09_RS21340 or WP_000742111.1

8. Thiamine-phosphate diphosphorylase
   2-Methyl-4-amino-5-hydroxymethylpyrimidine diphosphate + 4-Methyl-5-[2-(phosphonooxy)ethyl]-1,3-thiazole-2-carboxylate + 2 H+ ⇌ CO2 + Diphosphate + Thiamin monophosphate  (cytosol)
   Genes: 1005402.3.4954_5.peg

9. thiaminase, EC 3.5.99.2
   H2O + Thiamin → 4-Amino-5-hydroxymethyl-2-methylpyrimidine + 4-Methyl-5-(2-hydroxyethyl)-thiazole + H+  (cytosol)
   Genes: BC09_RS20150 or WP_001237072.1

10. hydroxyethylthiazole kinase, EC 2.7.1.50
   4-Methyl-5-(2-hydroxyethyl)-thiazole + ATP → 4-Methyl-5-(2-phosphoethyl)-thiazole + ADP + H+  (cytosol)
   Genes: WP_001195634.1 or BC09_RS10915

11. 4-amino-2-methyl-5-phosphomethylpyrimidine synthetase
   5-amino-1-(5-phospho-D-ribosyl)imidazole + H2O + NAD+ → 4-Amino-2-methyl-5-phosphomethylpyrimidine + 2 Formate + 3 H+ + NADH  (cytosol)

12. 4-amino-2-methyl-5-phosphomethylpyrimidine synthetase
   5-amino-1-(5-phospho-D-ribosyl)imidazole + S-Adenosyl-L-methionine → 4-Amino-2-methyl-5-phosphomethylpyrimidine + carbon monoxide + 5-Deoxyadenosine + Formate + 2 H+ + L-methionine  (cytosol)
   Genes: 1005402.3.4955_16.peg

13. tRNA uracil 4-sulfurtransferase
   Adenylyl-[ThiS protein] + S-sulfanylcysteine-[IscS protein] + NADPH ⇌ AMP + HS-[IscS protein] + NADP+ + Thiocarboxy-[ThiS protein]  (cytosol)
   Genes: 1005402.3.730_15.peg

14. Thiazole synthase
   1-deoxy-D-xylulose 5-phosphate + Iminoglycine + Thiocarboxy-[ThiS protein] ⇌ 2-[(2R,5Z)-2-Carboxy-4-methylthiazol-5(2H)-ylidene]ethyl phosphate + 2 H2O + H+ + [ThiS protein]  (cytosol)
   Genes: 1005402.3.4951.peg

15. thiazole phosphate synthesis
   ATP + L-cysteine + 1-deoxy-D-xylulose 5-phosphate + L-tyrosine → 4-Hydroxy-benzyl alcohol + 4-Methyl-5-(2-phosphoethyl)-thiazole + L-alanine + AMP + CO2 + H2O + H+ + Diphosphate  (cytosol)
   Genes: BC09_RS01375 and unknown gene and WP_000144581.1 and unknown gene and BC09_RS01385 and (WP_001166238.1 or BC09_RS01380)

Subsystem: Thiamine metabolism